Rhodopseudomonas palustris CGA009 (jmcamza/biotech-strains-gems): Pyruvate metabolism
Organism: Rhodopseudomonas palustris CGA009
11 reactions and 16 genes.
The model file names no subsystems; reactions are grouped by the subsystem or pathway that their identifiers have in BiGG, VMH, KEGG or MetaCyc, so a group may be only a fragment of its pathway.

- Acetate + ATP ⇌ Acetyl phosphate + ADP in the cytosol. Acetate kinase (EC 2.7.2.15), encoded by I8G32_RS23610 [WP_011160098_1].
- Acetyl-CoA + Phosphate ⇌ Acetyl phosphate + CoA in the cytosol. Phosphotransacetylase (EC 2.3.1.8), encoded by I8G32_RS23615 [WP_011160099_1].
- Acetate + ATP + CoA → Acetyl-CoA + AMP + Diphosphate in the cytosol. Acetyl-CoA synthetase (EC 6.2.1.1), encoded by WP_085977319.1.
- Acetate + Succinyl-CoA ⇌ Acetyl-CoA + Succinate in the cytosol. Succinyl-CoA:acetate CoA transferase (EC 2.8.3.18), encoded by I8G32_RS02785 [WP_011156105_1].
- Acetol + H+ + NADPH → (S)-Propane-1,2-diol + NADP+ in the cytosol. Aldose reductase (acetol), no gene assigned.
- FAD + L-Malate → FADH2 + Oxaloacetate in the cytosol. (S)-Malate:(acceptor) oxidoreductase (EC 1.1.5.4), encoded by mqo [WP_011156894_1].
- Reduced glutathione + D-Lactaldehyde + NAD+ ⇌ H+ + (R)-S-Lactoylglutathione + NADH in the cytosol. D-Lactaldehyde NAD+ oxidoreductase (glutathione-formylating), encoded by I8G32_RS03450 [WP_011156241_1] or I8G32_RS10010 [WP_011157510_1] or I8G32_RS10640 [WP_011157635_1] or I8G32_RS20210 [WP_011159457_1].
- CoA + H+ + Pyruvate + Flavodoxin (oxidized) - obsolete → Acetyl-CoA + CO2 + Flavodoxin (reduced) - obsolete in the cytosol. Pyruvate flavodoxin oxidoreductase (EC 1.2.7.-, 1.2.7.1), encoded by I8G32_RS11130 [WP_011157727_1] and I8G32_RS13065 [WP_011158096_1].
- H+ + Pyruvate → Acetaldehyde + CO2 in the cytosol. Pyruvate decarboxylase (EC 4.1.1.1), encoded by ipdC [WP_011158661_1].
- Acetaldehyde + H+ + NADH → Ethanol + NAD+ in the cytosol. Alcohol dehydrogenase  reverse rxn  acetaldehyde   ethanol (EC 1.1.1.71), encoded by I8G32_RS01945 [WP_011155942_1] or acuI [WP_011156620_1] or acuI [WP_011160190_1] or WP_042441352.1.
- Ethanol + NAD+ ⇌ Acetaldehyde + H+ + NADH in the cytosol. Alcohol dehydrogenase (ethanol) (EC 1.1.1.71), encoded by I8G32_RS01945 [WP_011155942_1] or WP_011156223.1 or acuI [WP_011156620_1] or I8G32_RS10010 [WP_011157510_1] or acuI [WP_011160190_1] or WP_042441352.1.